Model Exported from COBRA Toolbox (emilpaulitz/PCM): Lightreactions (part 1 of 60)
Organism: an organism or community that the file does not name
1530 reactions and 107 genes.

1. ATPase, EC 3.6.3.14
   Adenosine 5-diphosphate [chloroplast] + Orthophosphate [chloroplast] + 4 H+, proton [thylakoidLumen] + 0.0328775 prot_G01611 [chloroplast] + 0.0162728 prot_G01659 [chloroplast] + 0.032 prot_G01681 [chloroplast] + 0.0103269 prot_P09468 [chloroplast] + 0.0149979 prot_P56759 [chloroplast] + 0.00568091 prot_P56760 [chloroplast] -> H2O, water [chloroplast] + Adenosine 5-triphosphate [chloroplast] + 3 H+, proton [chloroplast]
   Genes: ATTaz_0_CG10260 and ATTaz_0_CG10320 and ATTaz_0_CG10750 and AtCg00130 and AtCg00140 and AtCg00470

2. ATPase (reversible), EC 3.6.3.14
   H2O, water [chloroplast] + Adenosine 5-triphosphate [chloroplast] + 3 H+, proton [chloroplast] + 0.0328775 prot_G01611 [chloroplast] + 0.0162728 prot_G01659 [chloroplast] + 0.032 prot_G01681 [chloroplast] + 0.0103269 prot_P09468 [chloroplast] + 0.0149979 prot_P56759 [chloroplast] + 0.00568091 prot_P56760 [chloroplast] -> Adenosine 5-diphosphate [chloroplast] + Orthophosphate [chloroplast] + 4 H+, proton [thylakoidLumen]
   Genes: ATTaz_0_CG10260 and ATTaz_0_CG10320 and ATTaz_0_CG10750 and AtCg00130 and AtCg00140 and AtCg00470

3. ATPase, EC 3.6.3.14
   Adenosine 5-diphosphate [chloroplast] + Orthophosphate [chloroplast] + 4 H+, proton [thylakoidLumen] + 0.0328775 prot_G01611 [chloroplast] + 0.0162728 prot_G01628 [chloroplast] + 0.032 prot_G01681 [chloroplast] + 0.0103269 prot_P09468 [chloroplast] + 0.0149979 prot_P56759 [chloroplast] + 0.00568091 prot_P56760 [chloroplast] -> H2O, water [chloroplast] + Adenosine 5-triphosphate [chloroplast] + 3 H+, proton [chloroplast]
   Genes: ATTaz_0_CG10210 and ATTaz_0_CG10260 and ATTaz_0_CG10750 and AtCg00130 and AtCg00140 and AtCg00470

4. ATPase (reversible), EC 3.6.3.14
   H2O, water [chloroplast] + Adenosine 5-triphosphate [chloroplast] + 3 H+, proton [chloroplast] + 0.0328775 prot_G01611 [chloroplast] + 0.0162728 prot_G01628 [chloroplast] + 0.032 prot_G01681 [chloroplast] + 0.0103269 prot_P09468 [chloroplast] + 0.0149979 prot_P56759 [chloroplast] + 0.00568091 prot_P56760 [chloroplast] -> Adenosine 5-diphosphate [chloroplast] + Orthophosphate [chloroplast] + 4 H+, proton [thylakoidLumen]
   Genes: ATTaz_0_CG10210 and ATTaz_0_CG10260 and ATTaz_0_CG10750 and AtCg00130 and AtCg00140 and AtCg00470

5. ATPase, EC 3.6.3.14
   Adenosine 5-diphosphate [chloroplast] + Orthophosphate [chloroplast] + 4 H+, proton [thylakoidLumen] + 0.0328775 prot_G01611 [chloroplast] + 0.0162728 prot_G01659 [chloroplast] + 0.032 prot_G01707 [chloroplast] + 0.0103269 prot_P09468 [chloroplast] + 0.0149979 prot_P56759 [chloroplast] + 0.00568091 prot_P56760 [chloroplast] -> H2O, water [chloroplast] + Adenosine 5-triphosphate [chloroplast] + 3 H+, proton [chloroplast]
   Genes: ATTaz_0_CG10260 and ATTaz_0_CG10320 and ATTaz_0_CG10800 and AtCg00130 and AtCg00140 and AtCg00470

6. ATPase (reversible), EC 3.6.3.14
   H2O, water [chloroplast] + Adenosine 5-triphosphate [chloroplast] + 3 H+, proton [chloroplast] + 0.0328775 prot_G01611 [chloroplast] + 0.0162728 prot_G01659 [chloroplast] + 0.032 prot_G01707 [chloroplast] + 0.0103269 prot_P09468 [chloroplast] + 0.0149979 prot_P56759 [chloroplast] + 0.00568091 prot_P56760 [chloroplast] -> Adenosine 5-diphosphate [chloroplast] + Orthophosphate [chloroplast] + 4 H+, proton [thylakoidLumen]
   Genes: ATTaz_0_CG10260 and ATTaz_0_CG10320 and ATTaz_0_CG10800 and AtCg00130 and AtCg00140 and AtCg00470

7. ATPase, EC 3.6.3.14
   Adenosine 5-diphosphate [chloroplast] + Orthophosphate [chloroplast] + 4 H+, proton [thylakoidLumen] + 0.0162728 prot_G01585 [chloroplast] + 0.0328775 prot_G01590 [chloroplast] + 0.032 prot_G01681 [chloroplast] + 0.0103269 prot_P09468 [chloroplast] + 0.0149979 prot_P56759 [chloroplast] + 0.00568091 prot_P56760 [chloroplast] -> H2O, water [chloroplast] + Adenosine 5-triphosphate [chloroplast] + 3 H+, proton [chloroplast]
   Genes: ATTaz_0_CG10200 and ATTaz_0_CG10270 and ATTaz_0_CG10750 and AtCg00130 and AtCg00140 and AtCg00470

8. ATPase (reversible), EC 3.6.3.14
   H2O, water [chloroplast] + Adenosine 5-triphosphate [chloroplast] + 3 H+, proton [chloroplast] + 0.0162728 prot_G01585 [chloroplast] + 0.0328775 prot_G01590 [chloroplast] + 0.032 prot_G01681 [chloroplast] + 0.0103269 prot_P09468 [chloroplast] + 0.0149979 prot_P56759 [chloroplast] + 0.00568091 prot_P56760 [chloroplast] -> Adenosine 5-diphosphate [chloroplast] + Orthophosphate [chloroplast] + 4 H+, proton [thylakoidLumen]
   Genes: ATTaz_0_CG10200 and ATTaz_0_CG10270 and ATTaz_0_CG10750 and AtCg00130 and AtCg00140 and AtCg00470

9. ATPase, EC 3.6.3.14
   Adenosine 5-diphosphate [chloroplast] + Orthophosphate [chloroplast] + 4 H+, proton [thylakoidLumen] + 0.0328775 prot_G01590 [chloroplast] + 0.0162728 prot_G01628 [chloroplast] + 0.032 prot_G01707 [chloroplast] + 0.0103269 prot_P09468 [chloroplast] + 0.0149979 prot_P56759 [chloroplast] + 0.00568091 prot_P56760 [chloroplast] -> H2O, water [chloroplast] + Adenosine 5-triphosphate [chloroplast] + 3 H+, proton [chloroplast]
   Genes: ATTaz_0_CG10200 and ATTaz_0_CG10210 and ATTaz_0_CG10800 and AtCg00130 and AtCg00140 and AtCg00470

10. ATPase (reversible), EC 3.6.3.14
   H2O, water [chloroplast] + Adenosine 5-triphosphate [chloroplast] + 3 H+, proton [chloroplast] + 0.0328775 prot_G01590 [chloroplast] + 0.0162728 prot_G01628 [chloroplast] + 0.032 prot_G01707 [chloroplast] + 0.0103269 prot_P09468 [chloroplast] + 0.0149979 prot_P56759 [chloroplast] + 0.00568091 prot_P56760 [chloroplast] -> Adenosine 5-diphosphate [chloroplast] + Orthophosphate [chloroplast] + 4 H+, proton [thylakoidLumen]
   Genes: ATTaz_0_CG10200 and ATTaz_0_CG10210 and ATTaz_0_CG10800 and AtCg00130 and AtCg00140 and AtCg00470

11. ATPase, EC 3.6.3.14
   Adenosine 5-diphosphate [chloroplast] + Orthophosphate [chloroplast] + 4 H+, proton [thylakoidLumen] + 0.0328775 prot_G01611 [chloroplast] + 0.0162728 prot_G01618 [chloroplast] + 0.032 prot_G01707 [chloroplast] + 0.0103269 prot_P09468 [chloroplast] + 0.0149979 prot_P56759 [chloroplast] + 0.00568091 prot_P56760 [chloroplast] -> H2O, water [chloroplast] + Adenosine 5-triphosphate [chloroplast] + 3 H+, proton [chloroplast]
   Genes: ATTaz_0_CG10130 and ATTaz_0_CG10260 and ATTaz_0_CG10800 and AtCg00130 and AtCg00140 and AtCg00470

12. ATPase (reversible), EC 3.6.3.14
   H2O, water [chloroplast] + Adenosine 5-triphosphate [chloroplast] + 3 H+, proton [chloroplast] + 0.0328775 prot_G01611 [chloroplast] + 0.0162728 prot_G01618 [chloroplast] + 0.032 prot_G01707 [chloroplast] + 0.0103269 prot_P09468 [chloroplast] + 0.0149979 prot_P56759 [chloroplast] + 0.00568091 prot_P56760 [chloroplast] -> Adenosine 5-diphosphate [chloroplast] + Orthophosphate [chloroplast] + 4 H+, proton [thylakoidLumen]
   Genes: ATTaz_0_CG10130 and ATTaz_0_CG10260 and ATTaz_0_CG10800 and AtCg00130 and AtCg00140 and AtCg00470

13. ATPase, EC 3.6.3.14
   Adenosine 5-diphosphate [chloroplast] + Orthophosphate [chloroplast] + 4 H+, proton [thylakoidLumen] + 0.0162728 prot_G01659 [chloroplast] + 0.0328775 prot_G01672 [chloroplast] + 0.032 prot_G01681 [chloroplast] + 0.0103269 prot_P09468 [chloroplast] + 0.0149979 prot_P56759 [chloroplast] + 0.00568091 prot_P56760 [chloroplast] -> H2O, water [chloroplast] + Adenosine 5-triphosphate [chloroplast] + 3 H+, proton [chloroplast]
   Genes: ATTaz_0_CG10120 and ATTaz_0_CG10320 and ATTaz_0_CG10750 and AtCg00130 and AtCg00140 and AtCg00470

14. ATPase (reversible), EC 3.6.3.14
   H2O, water [chloroplast] + Adenosine 5-triphosphate [chloroplast] + 3 H+, proton [chloroplast] + 0.0162728 prot_G01659 [chloroplast] + 0.0328775 prot_G01672 [chloroplast] + 0.032 prot_G01681 [chloroplast] + 0.0103269 prot_P09468 [chloroplast] + 0.0149979 prot_P56759 [chloroplast] + 0.00568091 prot_P56760 [chloroplast] -> Adenosine 5-diphosphate [chloroplast] + Orthophosphate [chloroplast] + 4 H+, proton [thylakoidLumen]
   Genes: ATTaz_0_CG10120 and ATTaz_0_CG10320 and ATTaz_0_CG10750 and AtCg00130 and AtCg00140 and AtCg00470

15. ATPase, EC 3.6.3.14
   Adenosine 5-diphosphate [chloroplast] + Orthophosphate [chloroplast] + 4 H+, proton [thylakoidLumen] + 0.0162728 prot_G01585 [chloroplast] + 0.0328775 prot_G01672 [chloroplast] + 0.032 prot_G01707 [chloroplast] + 0.0103269 prot_P09468 [chloroplast] + 0.0149979 prot_P56759 [chloroplast] + 0.00568091 prot_P56760 [chloroplast] -> H2O, water [chloroplast] + Adenosine 5-triphosphate [chloroplast] + 3 H+, proton [chloroplast]
   Genes: ATTaz_0_CG10120 and ATTaz_0_CG10270 and ATTaz_0_CG10800 and AtCg00130 and AtCg00140 and AtCg00470

16. ATPase (reversible), EC 3.6.3.14
   H2O, water [chloroplast] + Adenosine 5-triphosphate [chloroplast] + 3 H+, proton [chloroplast] + 0.0162728 prot_G01585 [chloroplast] + 0.0328775 prot_G01672 [chloroplast] + 0.032 prot_G01707 [chloroplast] + 0.0103269 prot_P09468 [chloroplast] + 0.0149979 prot_P56759 [chloroplast] + 0.00568091 prot_P56760 [chloroplast] -> Adenosine 5-diphosphate [chloroplast] + Orthophosphate [chloroplast] + 4 H+, proton [thylakoidLumen]
   Genes: ATTaz_0_CG10120 and ATTaz_0_CG10270 and ATTaz_0_CG10800 and AtCg00130 and AtCg00140 and AtCg00470

17. ATPase, EC 3.6.3.14
   Adenosine 5-diphosphate [chloroplast] + Orthophosphate [chloroplast] + 4 H+, proton [thylakoidLumen] + 0.0162728 prot_G01585 [chloroplast] + 0.0328775 prot_G01611 [chloroplast] + 0.032 prot_G01612 [chloroplast] + 0.0103269 prot_P09468 [chloroplast] + 0.0149979 prot_P56759 [chloroplast] + 0.00568091 prot_P56760 [chloroplast] -> H2O, water [chloroplast] + Adenosine 5-triphosphate [chloroplast] + 3 H+, proton [chloroplast]
   Genes: ATTaz_0_CG10260 and ATTaz_0_CG10270 and ATTaz_0_CG10650 and AtCg00130 and AtCg00140 and AtCg00470

18. ATPase (reversible), EC 3.6.3.14
   H2O, water [chloroplast] + Adenosine 5-triphosphate [chloroplast] + 3 H+, proton [chloroplast] + 0.0162728 prot_G01585 [chloroplast] + 0.0328775 prot_G01611 [chloroplast] + 0.032 prot_G01612 [chloroplast] + 0.0103269 prot_P09468 [chloroplast] + 0.0149979 prot_P56759 [chloroplast] + 0.00568091 prot_P56760 [chloroplast] -> Adenosine 5-diphosphate [chloroplast] + Orthophosphate [chloroplast] + 4 H+, proton [thylakoidLumen]
   Genes: ATTaz_0_CG10260 and ATTaz_0_CG10270 and ATTaz_0_CG10650 and AtCg00130 and AtCg00140 and AtCg00470

19. ATPase, EC 3.6.3.14
   Adenosine 5-diphosphate [chloroplast] + Orthophosphate [chloroplast] + 4 H+, proton [thylakoidLumen] + 0.0328775 prot_G01651 [chloroplast] + 0.0162728 prot_G01659 [chloroplast] + 0.032 prot_G01707 [chloroplast] + 0.0103269 prot_P09468 [chloroplast] + 0.0149979 prot_P56759 [chloroplast] + 0.00568091 prot_P56760 [chloroplast] -> H2O, water [chloroplast] + Adenosine 5-triphosphate [chloroplast] + 3 H+, proton [chloroplast]
   Genes: ATTaz_0_CG10060 and ATTaz_0_CG10320 and ATTaz_0_CG10800 and AtCg00130 and AtCg00140 and AtCg00470

20. ATPase (reversible), EC 3.6.3.14
   H2O, water [chloroplast] + Adenosine 5-triphosphate [chloroplast] + 3 H+, proton [chloroplast] + 0.0328775 prot_G01651 [chloroplast] + 0.0162728 prot_G01659 [chloroplast] + 0.032 prot_G01707 [chloroplast] + 0.0103269 prot_P09468 [chloroplast] + 0.0149979 prot_P56759 [chloroplast] + 0.00568091 prot_P56760 [chloroplast] -> Adenosine 5-diphosphate [chloroplast] + Orthophosphate [chloroplast] + 4 H+, proton [thylakoidLumen]
   Genes: ATTaz_0_CG10060 and ATTaz_0_CG10320 and ATTaz_0_CG10800 and AtCg00130 and AtCg00140 and AtCg00470

21. ATPase, EC 3.6.3.14
   Adenosine 5-diphosphate [chloroplast] + Orthophosphate [chloroplast] + 4 H+, proton [thylakoidLumen] + 0.0328775 prot_G01590 [chloroplast] + 0.032 prot_G01612 [chloroplast] + 0.0162728 prot_G01659 [chloroplast] + 0.0103269 prot_P09468 [chloroplast] + 0.0149979 prot_P56759 [chloroplast] + 0.00568091 prot_P56760 [chloroplast] -> H2O, water [chloroplast] + Adenosine 5-triphosphate [chloroplast] + 3 H+, proton [chloroplast]
   Genes: ATTaz_0_CG10200 and ATTaz_0_CG10320 and ATTaz_0_CG10650 and AtCg00130 and AtCg00140 and AtCg00470

22. ATPase (reversible), EC 3.6.3.14
   H2O, water [chloroplast] + Adenosine 5-triphosphate [chloroplast] + 3 H+, proton [chloroplast] + 0.0328775 prot_G01590 [chloroplast] + 0.032 prot_G01612 [chloroplast] + 0.0162728 prot_G01659 [chloroplast] + 0.0103269 prot_P09468 [chloroplast] + 0.0149979 prot_P56759 [chloroplast] + 0.00568091 prot_P56760 [chloroplast] -> Adenosine 5-diphosphate [chloroplast] + Orthophosphate [chloroplast] + 4 H+, proton [thylakoidLumen]
   Genes: ATTaz_0_CG10200 and ATTaz_0_CG10320 and ATTaz_0_CG10650 and AtCg00130 and AtCg00140 and AtCg00470

23. ATPase, EC 3.6.3.14
   Adenosine 5-diphosphate [chloroplast] + Orthophosphate [chloroplast] + 4 H+, proton [thylakoidLumen] + 0.0328775 prot_G01590 [chloroplast] + 0.0162728 prot_G01628 [chloroplast] + 0.032 prot_G01681 [chloroplast] + 0.0103269 prot_P09468 [chloroplast] + 0.0149979 prot_P56759 [chloroplast] + 0.00568091 prot_P56760 [chloroplast] -> H2O, water [chloroplast] + Adenosine 5-triphosphate [chloroplast] + 3 H+, proton [chloroplast]
   Genes: ATTaz_0_CG10200 and ATTaz_0_CG10210 and ATTaz_0_CG10750 and AtCg00130 and AtCg00140 and AtCg00470

24. ATPase (reversible), EC 3.6.3.14
   H2O, water [chloroplast] + Adenosine 5-triphosphate [chloroplast] + 3 H+, proton [chloroplast] + 0.0328775 prot_G01590 [chloroplast] + 0.0162728 prot_G01628 [chloroplast] + 0.032 prot_G01681 [chloroplast] + 0.0103269 prot_P09468 [chloroplast] + 0.0149979 prot_P56759 [chloroplast] + 0.00568091 prot_P56760 [chloroplast] -> Adenosine 5-diphosphate [chloroplast] + Orthophosphate [chloroplast] + 4 H+, proton [thylakoidLumen]
   Genes: ATTaz_0_CG10200 and ATTaz_0_CG10210 and ATTaz_0_CG10750 and AtCg00130 and AtCg00140 and AtCg00470

25. ATPase, EC 3.6.3.14
   Adenosine 5-diphosphate [chloroplast] + Orthophosphate [chloroplast] + 4 H+, proton [thylakoidLumen] + 0.0162728 prot_G01585 [chloroplast] + 0.0328775 prot_G01611 [chloroplast] + 0.032 prot_G01707 [chloroplast] + 0.0103269 prot_P09468 [chloroplast] + 0.0149979 prot_P56759 [chloroplast] + 0.00568091 prot_P56760 [chloroplast] -> H2O, water [chloroplast] + Adenosine 5-triphosphate [chloroplast] + 3 H+, proton [chloroplast]
   Genes: ATTaz_0_CG10260 and ATTaz_0_CG10270 and ATTaz_0_CG10800 and AtCg00130 and AtCg00140 and AtCg00470

26. ATPase (reversible), EC 3.6.3.14
   H2O, water [chloroplast] + Adenosine 5-triphosphate [chloroplast] + 3 H+, proton [chloroplast] + 0.0162728 prot_G01585 [chloroplast] + 0.0328775 prot_G01611 [chloroplast] + 0.032 prot_G01707 [chloroplast] + 0.0103269 prot_P09468 [chloroplast] + 0.0149979 prot_P56759 [chloroplast] + 0.00568091 prot_P56760 [chloroplast] -> Adenosine 5-diphosphate [chloroplast] + Orthophosphate [chloroplast] + 4 H+, proton [thylakoidLumen]
   Genes: ATTaz_0_CG10260 and ATTaz_0_CG10270 and ATTaz_0_CG10800 and AtCg00130 and AtCg00140 and AtCg00470

27. ATPase, EC 3.6.3.14
   Adenosine 5-diphosphate [chloroplast] + Orthophosphate [chloroplast] + 4 H+, proton [thylakoidLumen] + 0.0328775 prot_G01611 [chloroplast] + 0.0162728 prot_G01618 [chloroplast] + 0.032 prot_G01681 [chloroplast] + 0.0103269 prot_P09468 [chloroplast] + 0.0149979 prot_P56759 [chloroplast] + 0.00568091 prot_P56760 [chloroplast] -> H2O, water [chloroplast] + Adenosine 5-triphosphate [chloroplast] + 3 H+, proton [chloroplast]
   Genes: ATTaz_0_CG10130 and ATTaz_0_CG10260 and ATTaz_0_CG10750 and AtCg00130 and AtCg00140 and AtCg00470

28. ATPase (reversible), EC 3.6.3.14
   H2O, water [chloroplast] + Adenosine 5-triphosphate [chloroplast] + 3 H+, proton [chloroplast] + 0.0328775 prot_G01611 [chloroplast] + 0.0162728 prot_G01618 [chloroplast] + 0.032 prot_G01681 [chloroplast] + 0.0103269 prot_P09468 [chloroplast] + 0.0149979 prot_P56759 [chloroplast] + 0.00568091 prot_P56760 [chloroplast] -> Adenosine 5-diphosphate [chloroplast] + Orthophosphate [chloroplast] + 4 H+, proton [thylakoidLumen]
   Genes: ATTaz_0_CG10130 and ATTaz_0_CG10260 and ATTaz_0_CG10750 and AtCg00130 and AtCg00140 and AtCg00470

29. ATPase, EC 3.6.3.14
   Adenosine 5-diphosphate [chloroplast] + Orthophosphate [chloroplast] + 4 H+, proton [thylakoidLumen] + 0.0162728 prot_G01585 [chloroplast] + 0.0328775 prot_G01672 [chloroplast] + 0.032 prot_G01681 [chloroplast] + 0.0103269 prot_P09468 [chloroplast] + 0.0149979 prot_P56759 [chloroplast] + 0.00568091 prot_P56760 [chloroplast] -> H2O, water [chloroplast] + Adenosine 5-triphosphate [chloroplast] + 3 H+, proton [chloroplast]
   Genes: ATTaz_0_CG10120 and ATTaz_0_CG10270 and ATTaz_0_CG10750 and AtCg00130 and AtCg00140 and AtCg00470

30. ATPase (reversible), EC 3.6.3.14
   H2O, water [chloroplast] + Adenosine 5-triphosphate [chloroplast] + 3 H+, proton [chloroplast] + 0.0162728 prot_G01585 [chloroplast] + 0.0328775 prot_G01672 [chloroplast] + 0.032 prot_G01681 [chloroplast] + 0.0103269 prot_P09468 [chloroplast] + 0.0149979 prot_P56759 [chloroplast] + 0.00568091 prot_P56760 [chloroplast] -> Adenosine 5-diphosphate [chloroplast] + Orthophosphate [chloroplast] + 4 H+, proton [thylakoidLumen]
   Genes: ATTaz_0_CG10120 and ATTaz_0_CG10270 and ATTaz_0_CG10750 and AtCg00130 and AtCg00140 and AtCg00470

31. ATPase, EC 3.6.3.14
   Adenosine 5-diphosphate [chloroplast] + Orthophosphate [chloroplast] + 4 H+, proton [thylakoidLumen] + 0.0328775 prot_G01590 [chloroplast] + 0.0162728 prot_G01618 [chloroplast] + 0.032 prot_G01707 [chloroplast] + 0.0103269 prot_P09468 [chloroplast] + 0.0149979 prot_P56759 [chloroplast] + 0.00568091 prot_P56760 [chloroplast] -> H2O, water [chloroplast] + Adenosine 5-triphosphate [chloroplast] + 3 H+, proton [chloroplast]
   Genes: ATTaz_0_CG10130 and ATTaz_0_CG10200 and ATTaz_0_CG10800 and AtCg00130 and AtCg00140 and AtCg00470

32. ATPase (reversible), EC 3.6.3.14
   H2O, water [chloroplast] + Adenosine 5-triphosphate [chloroplast] + 3 H+, proton [chloroplast] + 0.0328775 prot_G01590 [chloroplast] + 0.0162728 prot_G01618 [chloroplast] + 0.032 prot_G01707 [chloroplast] + 0.0103269 prot_P09468 [chloroplast] + 0.0149979 prot_P56759 [chloroplast] + 0.00568091 prot_P56760 [chloroplast] -> Adenosine 5-diphosphate [chloroplast] + Orthophosphate [chloroplast] + 4 H+, proton [thylakoidLumen]
   Genes: ATTaz_0_CG10130 and ATTaz_0_CG10200 and ATTaz_0_CG10800 and AtCg00130 and AtCg00140 and AtCg00470

33. ATPase, EC 3.6.3.14
   Adenosine 5-diphosphate [chloroplast] + Orthophosphate [chloroplast] + 4 H+, proton [thylakoidLumen] + 0.0162728 prot_G01628 [chloroplast] + 0.0328775 prot_G01672 [chloroplast] + 0.032 prot_G01707 [chloroplast] + 0.0103269 prot_P09468 [chloroplast] + 0.0149979 prot_P56759 [chloroplast] + 0.00568091 prot_P56760 [chloroplast] -> H2O, water [chloroplast] + Adenosine 5-triphosphate [chloroplast] + 3 H+, proton [chloroplast]
   Genes: ATTaz_0_CG10120 and ATTaz_0_CG10210 and ATTaz_0_CG10800 and AtCg00130 and AtCg00140 and AtCg00470

34. ATPase (reversible), EC 3.6.3.14
   H2O, water [chloroplast] + Adenosine 5-triphosphate [chloroplast] + 3 H+, proton [chloroplast] + 0.0162728 prot_G01628 [chloroplast] + 0.0328775 prot_G01672 [chloroplast] + 0.032 prot_G01707 [chloroplast] + 0.0103269 prot_P09468 [chloroplast] + 0.0149979 prot_P56759 [chloroplast] + 0.00568091 prot_P56760 [chloroplast] -> Adenosine 5-diphosphate [chloroplast] + Orthophosphate [chloroplast] + 4 H+, proton [thylakoidLumen]
   Genes: ATTaz_0_CG10120 and ATTaz_0_CG10210 and ATTaz_0_CG10800 and AtCg00130 and AtCg00140 and AtCg00470

35. ATPase, EC 3.6.3.14
   Adenosine 5-diphosphate [chloroplast] + Orthophosphate [chloroplast] + 4 H+, proton [thylakoidLumen] + 0.0328775 prot_G01611 [chloroplast] + 0.032 prot_G01707 [chloroplast] + 0.0143298 prot_G01708 [chloroplast] + 0.0103269 prot_P09468 [chloroplast] + 0.0149979 prot_P56759 [chloroplast] + 0.00568091 prot_P56760 [chloroplast] -> H2O, water [chloroplast] + Adenosine 5-triphosphate [chloroplast] + 3 H+, proton [chloroplast]
   Genes: ATTaz_0_CG10070 and ATTaz_0_CG10260 and ATTaz_0_CG10800 and AtCg00130 and AtCg00140 and AtCg00470

36. ATPase (reversible), EC 3.6.3.14
   H2O, water [chloroplast] + Adenosine 5-triphosphate [chloroplast] + 3 H+, proton [chloroplast] + 0.0328775 prot_G01611 [chloroplast] + 0.032 prot_G01707 [chloroplast] + 0.0143298 prot_G01708 [chloroplast] + 0.0103269 prot_P09468 [chloroplast] + 0.0149979 prot_P56759 [chloroplast] + 0.00568091 prot_P56760 [chloroplast] -> Adenosine 5-diphosphate [chloroplast] + Orthophosphate [chloroplast] + 4 H+, proton [thylakoidLumen]
   Genes: ATTaz_0_CG10070 and ATTaz_0_CG10260 and ATTaz_0_CG10800 and AtCg00130 and AtCg00140 and AtCg00470

37. ATPase, EC 3.6.3.14
   Adenosine 5-diphosphate [chloroplast] + Orthophosphate [chloroplast] + 4 H+, proton [thylakoidLumen] + 0.0328775 prot_G01651 [chloroplast] + 0.0162728 prot_G01659 [chloroplast] + 0.032 prot_G01681 [chloroplast] + 0.0103269 prot_P09468 [chloroplast] + 0.0149979 prot_P56759 [chloroplast] + 0.00568091 prot_P56760 [chloroplast] -> H2O, water [chloroplast] + Adenosine 5-triphosphate [chloroplast] + 3 H+, proton [chloroplast]
   Genes: ATTaz_0_CG10060 and ATTaz_0_CG10320 and ATTaz_0_CG10750 and AtCg00130 and AtCg00140 and AtCg00470

38. ATPase (reversible), EC 3.6.3.14
   H2O, water [chloroplast] + Adenosine 5-triphosphate [chloroplast] + 3 H+, proton [chloroplast] + 0.0328775 prot_G01651 [chloroplast] + 0.0162728 prot_G01659 [chloroplast] + 0.032 prot_G01681 [chloroplast] + 0.0103269 prot_P09468 [chloroplast] + 0.0149979 prot_P56759 [chloroplast] + 0.00568091 prot_P56760 [chloroplast] -> Adenosine 5-diphosphate [chloroplast] + Orthophosphate [chloroplast] + 4 H+, proton [thylakoidLumen]
   Genes: ATTaz_0_CG10060 and ATTaz_0_CG10320 and ATTaz_0_CG10750 and AtCg00130 and AtCg00140 and AtCg00470

39. ATPase, EC 3.6.3.14
   Adenosine 5-diphosphate [chloroplast] + Orthophosphate [chloroplast] + 4 H+, proton [thylakoidLumen] + 0.0162728 prot_G01585 [chloroplast] + 0.0328775 prot_G01651 [chloroplast] + 0.032 prot_G01707 [chloroplast] + 0.0103269 prot_P09468 [chloroplast] + 0.0149979 prot_P56759 [chloroplast] + 0.00568091 prot_P56760 [chloroplast] -> H2O, water [chloroplast] + Adenosine 5-triphosphate [chloroplast] + 3 H+, proton [chloroplast]
   Genes: ATTaz_0_CG10060 and ATTaz_0_CG10270 and ATTaz_0_CG10800 and AtCg00130 and AtCg00140 and AtCg00470

40. ATPase (reversible), EC 3.6.3.14
   H2O, water [chloroplast] + Adenosine 5-triphosphate [chloroplast] + 3 H+, proton [chloroplast] + 0.0162728 prot_G01585 [chloroplast] + 0.0328775 prot_G01651 [chloroplast] + 0.032 prot_G01707 [chloroplast] + 0.0103269 prot_P09468 [chloroplast] + 0.0149979 prot_P56759 [chloroplast] + 0.00568091 prot_P56760 [chloroplast] -> Adenosine 5-diphosphate [chloroplast] + Orthophosphate [chloroplast] + 4 H+, proton [thylakoidLumen]
   Genes: ATTaz_0_CG10060 and ATTaz_0_CG10270 and ATTaz_0_CG10800 and AtCg00130 and AtCg00140 and AtCg00470

41. ATPase, EC 3.6.3.14
   Adenosine 5-diphosphate [chloroplast] + Orthophosphate [chloroplast] + 4 H+, proton [thylakoidLumen] + 0.0328775 prot_G01611 [chloroplast] + 0.032 prot_G01612 [chloroplast] + 0.0162728 prot_G01628 [chloroplast] + 0.0103269 prot_P09468 [chloroplast] + 0.0149979 prot_P56759 [chloroplast] + 0.00568091 prot_P56760 [chloroplast] -> H2O, water [chloroplast] + Adenosine 5-triphosphate [chloroplast] + 3 H+, proton [chloroplast]
   Genes: ATTaz_0_CG10210 and ATTaz_0_CG10260 and ATTaz_0_CG10650 and AtCg00130 and AtCg00140 and AtCg00470

42. ATPase (reversible), EC 3.6.3.14
   H2O, water [chloroplast] + Adenosine 5-triphosphate [chloroplast] + 3 H+, proton [chloroplast] + 0.0328775 prot_G01611 [chloroplast] + 0.032 prot_G01612 [chloroplast] + 0.0162728 prot_G01628 [chloroplast] + 0.0103269 prot_P09468 [chloroplast] + 0.0149979 prot_P56759 [chloroplast] + 0.00568091 prot_P56760 [chloroplast] -> Adenosine 5-diphosphate [chloroplast] + Orthophosphate [chloroplast] + 4 H+, proton [thylakoidLumen]
   Genes: ATTaz_0_CG10210 and ATTaz_0_CG10260 and ATTaz_0_CG10650 and AtCg00130 and AtCg00140 and AtCg00470

43. ATPase, EC 3.6.3.14
   Adenosine 5-diphosphate [chloroplast] + Orthophosphate [chloroplast] + 4 H+, proton [thylakoidLumen] + 0.0162728 prot_G01585 [chloroplast] + 0.0328775 prot_G01590 [chloroplast] + 0.032 prot_G01612 [chloroplast] + 0.0103269 prot_P09468 [chloroplast] + 0.0149979 prot_P56759 [chloroplast] + 0.00568091 prot_P56760 [chloroplast] -> H2O, water [chloroplast] + Adenosine 5-triphosphate [chloroplast] + 3 H+, proton [chloroplast]
   Genes: ATTaz_0_CG10200 and ATTaz_0_CG10270 and ATTaz_0_CG10650 and AtCg00130 and AtCg00140 and AtCg00470

44. ATPase (reversible), EC 3.6.3.14
   H2O, water [chloroplast] + Adenosine 5-triphosphate [chloroplast] + 3 H+, proton [chloroplast] + 0.0162728 prot_G01585 [chloroplast] + 0.0328775 prot_G01590 [chloroplast] + 0.032 prot_G01612 [chloroplast] + 0.0103269 prot_P09468 [chloroplast] + 0.0149979 prot_P56759 [chloroplast] + 0.00568091 prot_P56760 [chloroplast] -> Adenosine 5-diphosphate [chloroplast] + Orthophosphate [chloroplast] + 4 H+, proton [thylakoidLumen]
   Genes: ATTaz_0_CG10200 and ATTaz_0_CG10270 and ATTaz_0_CG10650 and AtCg00130 and AtCg00140 and AtCg00470

45. ATPase, EC 3.6.3.14
   Adenosine 5-diphosphate [chloroplast] + Orthophosphate [chloroplast] + 4 H+, proton [thylakoidLumen] + 0.032 prot_G01612 [chloroplast] + 0.0162728 prot_G01659 [chloroplast] + 0.0328775 prot_G01672 [chloroplast] + 0.0103269 prot_P09468 [chloroplast] + 0.0149979 prot_P56759 [chloroplast] + 0.00568091 prot_P56760 [chloroplast] -> H2O, water [chloroplast] + Adenosine 5-triphosphate [chloroplast] + 3 H+, proton [chloroplast]
   Genes: ATTaz_0_CG10120 and ATTaz_0_CG10320 and ATTaz_0_CG10650 and AtCg00130 and AtCg00140 and AtCg00470

46. ATPase (reversible), EC 3.6.3.14
   H2O, water [chloroplast] + Adenosine 5-triphosphate [chloroplast] + 3 H+, proton [chloroplast] + 0.032 prot_G01612 [chloroplast] + 0.0162728 prot_G01659 [chloroplast] + 0.0328775 prot_G01672 [chloroplast] + 0.0103269 prot_P09468 [chloroplast] + 0.0149979 prot_P56759 [chloroplast] + 0.00568091 prot_P56760 [chloroplast] -> Adenosine 5-diphosphate [chloroplast] + Orthophosphate [chloroplast] + 4 H+, proton [thylakoidLumen]
   Genes: ATTaz_0_CG10120 and ATTaz_0_CG10320 and ATTaz_0_CG10650 and AtCg00130 and AtCg00140 and AtCg00470

47. ATPase, EC 3.6.3.14
   Adenosine 5-diphosphate [chloroplast] + Orthophosphate [chloroplast] + 4 H+, proton [thylakoidLumen] + 0.0328775 prot_G01590 [chloroplast] + 0.0162728 prot_G01659 [chloroplast] + 0.032 prot_G01707 [chloroplast] + 0.0103269 prot_P09468 [chloroplast] + 0.0149979 prot_P56759 [chloroplast] + 0.00568091 prot_P56760 [chloroplast] -> H2O, water [chloroplast] + Adenosine 5-triphosphate [chloroplast] + 3 H+, proton [chloroplast]
   Genes: ATTaz_0_CG10200 and ATTaz_0_CG10320 and ATTaz_0_CG10800 and AtCg00130 and AtCg00140 and AtCg00470

48. ATPase (reversible), EC 3.6.3.14
   H2O, water [chloroplast] + Adenosine 5-triphosphate [chloroplast] + 3 H+, proton [chloroplast] + 0.0328775 prot_G01590 [chloroplast] + 0.0162728 prot_G01659 [chloroplast] + 0.032 prot_G01707 [chloroplast] + 0.0103269 prot_P09468 [chloroplast] + 0.0149979 prot_P56759 [chloroplast] + 0.00568091 prot_P56760 [chloroplast] -> Adenosine 5-diphosphate [chloroplast] + Orthophosphate [chloroplast] + 4 H+, proton [thylakoidLumen]
   Genes: ATTaz_0_CG10200 and ATTaz_0_CG10320 and ATTaz_0_CG10800 and AtCg00130 and AtCg00140 and AtCg00470

49. ATPase, EC 3.6.3.14
   Adenosine 5-diphosphate [chloroplast] + Orthophosphate [chloroplast] + 4 H+, proton [thylakoidLumen] + 0.0328775 prot_G01611 [chloroplast] + 0.032 prot_G01619 [chloroplast] + 0.0162728 prot_G01659 [chloroplast] + 0.0103269 prot_P09468 [chloroplast] + 0.0149979 prot_P56759 [chloroplast] + 0.00568091 prot_P56760 [chloroplast] -> H2O, water [chloroplast] + Adenosine 5-triphosphate [chloroplast] + 3 H+, proton [chloroplast]
   Genes: ATTaz_0_CG10260 and ATTaz_0_CG10320 and ATTaz_0_CG10500 and AtCg00130 and AtCg00140 and AtCg00470

50. ATPase (reversible), EC 3.6.3.14
   H2O, water [chloroplast] + Adenosine 5-triphosphate [chloroplast] + 3 H+, proton [chloroplast] + 0.0328775 prot_G01611 [chloroplast] + 0.032 prot_G01619 [chloroplast] + 0.0162728 prot_G01659 [chloroplast] + 0.0103269 prot_P09468 [chloroplast] + 0.0149979 prot_P56759 [chloroplast] + 0.00568091 prot_P56760 [chloroplast] -> Adenosine 5-diphosphate [chloroplast] + Orthophosphate [chloroplast] + 4 H+, proton [thylakoidLumen]
   Genes: ATTaz_0_CG10260 and ATTaz_0_CG10320 and ATTaz_0_CG10500 and AtCg00130 and AtCg00140 and AtCg00470

51. ATPase, EC 3.6.3.14
   Adenosine 5-diphosphate [chloroplast] + Orthophosphate [chloroplast] + 4 H+, proton [thylakoidLumen] + 0.0328775 prot_G01590 [chloroplast] + 0.0162728 prot_G01618 [chloroplast] + 0.032 prot_G01681 [chloroplast] + 0.0103269 prot_P09468 [chloroplast] + 0.0149979 prot_P56759 [chloroplast] + 0.00568091 prot_P56760 [chloroplast] -> H2O, water [chloroplast] + Adenosine 5-triphosphate [chloroplast] + 3 H+, proton [chloroplast]
   Genes: ATTaz_0_CG10130 and ATTaz_0_CG10200 and ATTaz_0_CG10750 and AtCg00130 and AtCg00140 and AtCg00470

52. ATPase (reversible), EC 3.6.3.14
   H2O, water [chloroplast] + Adenosine 5-triphosphate [chloroplast] + 3 H+, proton [chloroplast] + 0.0328775 prot_G01590 [chloroplast] + 0.0162728 prot_G01618 [chloroplast] + 0.032 prot_G01681 [chloroplast] + 0.0103269 prot_P09468 [chloroplast] + 0.0149979 prot_P56759 [chloroplast] + 0.00568091 prot_P56760 [chloroplast] -> Adenosine 5-diphosphate [chloroplast] + Orthophosphate [chloroplast] + 4 H+, proton [thylakoidLumen]
   Genes: ATTaz_0_CG10130 and ATTaz_0_CG10200 and ATTaz_0_CG10750 and AtCg00130 and AtCg00140 and AtCg00470

53. ATPase, EC 3.6.3.14
   Adenosine 5-diphosphate [chloroplast] + Orthophosphate [chloroplast] + 4 H+, proton [thylakoidLumen] + 0.0162728 prot_G01628 [chloroplast] + 0.0328775 prot_G01672 [chloroplast] + 0.032 prot_G01681 [chloroplast] + 0.0103269 prot_P09468 [chloroplast] + 0.0149979 prot_P56759 [chloroplast] + 0.00568091 prot_P56760 [chloroplast] -> H2O, water [chloroplast] + Adenosine 5-triphosphate [chloroplast] + 3 H+, proton [chloroplast]
   Genes: ATTaz_0_CG10120 and ATTaz_0_CG10210 and ATTaz_0_CG10750 and AtCg00130 and AtCg00140 and AtCg00470

54. ATPase (reversible), EC 3.6.3.14
   H2O, water [chloroplast] + Adenosine 5-triphosphate [chloroplast] + 3 H+, proton [chloroplast] + 0.0162728 prot_G01628 [chloroplast] + 0.0328775 prot_G01672 [chloroplast] + 0.032 prot_G01681 [chloroplast] + 0.0103269 prot_P09468 [chloroplast] + 0.0149979 prot_P56759 [chloroplast] + 0.00568091 prot_P56760 [chloroplast] -> Adenosine 5-diphosphate [chloroplast] + Orthophosphate [chloroplast] + 4 H+, proton [thylakoidLumen]
   Genes: ATTaz_0_CG10120 and ATTaz_0_CG10210 and ATTaz_0_CG10750 and AtCg00130 and AtCg00140 and AtCg00470

55. ATPase, EC 3.6.3.14
   Adenosine 5-diphosphate [chloroplast] + Orthophosphate [chloroplast] + 4 H+, proton [thylakoidLumen] + 0.0328775 prot_G01611 [chloroplast] + 0.032 prot_G01681 [chloroplast] + 0.0143298 prot_G01708 [chloroplast] + 0.0103269 prot_P09468 [chloroplast] + 0.0149979 prot_P56759 [chloroplast] + 0.00568091 prot_P56760 [chloroplast] -> H2O, water [chloroplast] + Adenosine 5-triphosphate [chloroplast] + 3 H+, proton [chloroplast]
   Genes: ATTaz_0_CG10070 and ATTaz_0_CG10260 and ATTaz_0_CG10750 and AtCg00130 and AtCg00140 and AtCg00470

56. ATPase (reversible), EC 3.6.3.14
   H2O, water [chloroplast] + Adenosine 5-triphosphate [chloroplast] + 3 H+, proton [chloroplast] + 0.0328775 prot_G01611 [chloroplast] + 0.032 prot_G01681 [chloroplast] + 0.0143298 prot_G01708 [chloroplast] + 0.0103269 prot_P09468 [chloroplast] + 0.0149979 prot_P56759 [chloroplast] + 0.00568091 prot_P56760 [chloroplast] -> Adenosine 5-diphosphate [chloroplast] + Orthophosphate [chloroplast] + 4 H+, proton [thylakoidLumen]
   Genes: ATTaz_0_CG10070 and ATTaz_0_CG10260 and ATTaz_0_CG10750 and AtCg00130 and AtCg00140 and AtCg00470

57. ATPase, EC 3.6.3.14
   Adenosine 5-diphosphate [chloroplast] + Orthophosphate [chloroplast] + 4 H+, proton [thylakoidLumen] + 0.0162728 prot_G01585 [chloroplast] + 0.0328775 prot_G01651 [chloroplast] + 0.032 prot_G01681 [chloroplast] + 0.0103269 prot_P09468 [chloroplast] + 0.0149979 prot_P56759 [chloroplast] + 0.00568091 prot_P56760 [chloroplast] -> H2O, water [chloroplast] + Adenosine 5-triphosphate [chloroplast] + 3 H+, proton [chloroplast]
   Genes: ATTaz_0_CG10060 and ATTaz_0_CG10270 and ATTaz_0_CG10750 and AtCg00130 and AtCg00140 and AtCg00470

58. ATPase (reversible), EC 3.6.3.14
   H2O, water [chloroplast] + Adenosine 5-triphosphate [chloroplast] + 3 H+, proton [chloroplast] + 0.0162728 prot_G01585 [chloroplast] + 0.0328775 prot_G01651 [chloroplast] + 0.032 prot_G01681 [chloroplast] + 0.0103269 prot_P09468 [chloroplast] + 0.0149979 prot_P56759 [chloroplast] + 0.00568091 prot_P56760 [chloroplast] -> Adenosine 5-diphosphate [chloroplast] + Orthophosphate [chloroplast] + 4 H+, proton [thylakoidLumen]
   Genes: ATTaz_0_CG10060 and ATTaz_0_CG10270 and ATTaz_0_CG10750 and AtCg00130 and AtCg00140 and AtCg00470

59. ATPase, EC 3.6.3.14
   Adenosine 5-diphosphate [chloroplast] + Orthophosphate [chloroplast] + 4 H+, proton [thylakoidLumen] + 0.0328775 prot_G01590 [chloroplast] + 0.032 prot_G01707 [chloroplast] + 0.0143298 prot_G01708 [chloroplast] + 0.0103269 prot_P09468 [chloroplast] + 0.0149979 prot_P56759 [chloroplast] + 0.00568091 prot_P56760 [chloroplast] -> H2O, water [chloroplast] + Adenosine 5-triphosphate [chloroplast] + 3 H+, proton [chloroplast]
   Genes: ATTaz_0_CG10070 and ATTaz_0_CG10200 and ATTaz_0_CG10800 and AtCg00130 and AtCg00140 and AtCg00470

60. ATPase (reversible), EC 3.6.3.14
   H2O, water [chloroplast] + Adenosine 5-triphosphate [chloroplast] + 3 H+, proton [chloroplast] + 0.0328775 prot_G01590 [chloroplast] + 0.032 prot_G01707 [chloroplast] + 0.0143298 prot_G01708 [chloroplast] + 0.0103269 prot_P09468 [chloroplast] + 0.0149979 prot_P56759 [chloroplast] + 0.00568091 prot_P56760 [chloroplast] -> Adenosine 5-diphosphate [chloroplast] + Orthophosphate [chloroplast] + 4 H+, proton [thylakoidLumen]
   Genes: ATTaz_0_CG10070 and ATTaz_0_CG10200 and ATTaz_0_CG10800 and AtCg00130 and AtCg00140 and AtCg00470

61. ATPase, EC 3.6.3.14
   Adenosine 5-diphosphate [chloroplast] + Orthophosphate [chloroplast] + 4 H+, proton [thylakoidLumen] + 0.0162728 prot_G01628 [chloroplast] + 0.0328775 prot_G01651 [chloroplast] + 0.032 prot_G01707 [chloroplast] + 0.0103269 prot_P09468 [chloroplast] + 0.0149979 prot_P56759 [chloroplast] + 0.00568091 prot_P56760 [chloroplast] -> H2O, water [chloroplast] + Adenosine 5-triphosphate [chloroplast] + 3 H+, proton [chloroplast]
   Genes: ATTaz_0_CG10060 and ATTaz_0_CG10210 and ATTaz_0_CG10800 and AtCg00130 and AtCg00140 and AtCg00470

62. ATPase (reversible), EC 3.6.3.14
   H2O, water [chloroplast] + Adenosine 5-triphosphate [chloroplast] + 3 H+, proton [chloroplast] + 0.0162728 prot_G01628 [chloroplast] + 0.0328775 prot_G01651 [chloroplast] + 0.032 prot_G01707 [chloroplast] + 0.0103269 prot_P09468 [chloroplast] + 0.0149979 prot_P56759 [chloroplast] + 0.00568091 prot_P56760 [chloroplast] -> Adenosine 5-diphosphate [chloroplast] + Orthophosphate [chloroplast] + 4 H+, proton [thylakoidLumen]
   Genes: ATTaz_0_CG10060 and ATTaz_0_CG10210 and ATTaz_0_CG10800 and AtCg00130 and AtCg00140 and AtCg00470

63. ATPase, EC 3.6.3.14
   Adenosine 5-diphosphate [chloroplast] + Orthophosphate [chloroplast] + 4 H+, proton [thylakoidLumen] + 0.0328775 prot_G01590 [chloroplast] + 0.032 prot_G01612 [chloroplast] + 0.0162728 prot_G01628 [chloroplast] + 0.0103269 prot_P09468 [chloroplast] + 0.0149979 prot_P56759 [chloroplast] + 0.00568091 prot_P56760 [chloroplast] -> H2O, water [chloroplast] + Adenosine 5-triphosphate [chloroplast] + 3 H+, proton [chloroplast]
   Genes: ATTaz_0_CG10200 and ATTaz_0_CG10210 and ATTaz_0_CG10650 and AtCg00130 and AtCg00140 and AtCg00470

64. ATPase (reversible), EC 3.6.3.14
   H2O, water [chloroplast] + Adenosine 5-triphosphate [chloroplast] + 3 H+, proton [chloroplast] + 0.0328775 prot_G01590 [chloroplast] + 0.032 prot_G01612 [chloroplast] + 0.0162728 prot_G01628 [chloroplast] + 0.0103269 prot_P09468 [chloroplast] + 0.0149979 prot_P56759 [chloroplast] + 0.00568091 prot_P56760 [chloroplast] -> Adenosine 5-diphosphate [chloroplast] + Orthophosphate [chloroplast] + 4 H+, proton [thylakoidLumen]
   Genes: ATTaz_0_CG10200 and ATTaz_0_CG10210 and ATTaz_0_CG10650 and AtCg00130 and AtCg00140 and AtCg00470

65. ATPase, EC 3.6.3.14
   Adenosine 5-diphosphate [chloroplast] + Orthophosphate [chloroplast] + 4 H+, proton [thylakoidLumen] + 0.0162728 prot_G01618 [chloroplast] + 0.0328775 prot_G01672 [chloroplast] + 0.032 prot_G01707 [chloroplast] + 0.0103269 prot_P09468 [chloroplast] + 0.0149979 prot_P56759 [chloroplast] + 0.00568091 prot_P56760 [chloroplast] -> H2O, water [chloroplast] + Adenosine 5-triphosphate [chloroplast] + 3 H+, proton [chloroplast]
   Genes: ATTaz_0_CG10120 and ATTaz_0_CG10130 and ATTaz_0_CG10800 and AtCg00130 and AtCg00140 and AtCg00470

66. ATPase (reversible), EC 3.6.3.14
   H2O, water [chloroplast] + Adenosine 5-triphosphate [chloroplast] + 3 H+, proton [chloroplast] + 0.0162728 prot_G01618 [chloroplast] + 0.0328775 prot_G01672 [chloroplast] + 0.032 prot_G01707 [chloroplast] + 0.0103269 prot_P09468 [chloroplast] + 0.0149979 prot_P56759 [chloroplast] + 0.00568091 prot_P56760 [chloroplast] -> Adenosine 5-diphosphate [chloroplast] + Orthophosphate [chloroplast] + 4 H+, proton [thylakoidLumen]
   Genes: ATTaz_0_CG10120 and ATTaz_0_CG10130 and ATTaz_0_CG10800 and AtCg00130 and AtCg00140 and AtCg00470

67. ATPase, EC 3.6.3.14
   Adenosine 5-diphosphate [chloroplast] + Orthophosphate [chloroplast] + 4 H+, proton [thylakoidLumen] + 0.0328775 prot_G01611 [chloroplast] + 0.032 prot_G01612 [chloroplast] + 0.0162728 prot_G01618 [chloroplast] + 0.0103269 prot_P09468 [chloroplast] + 0.0149979 prot_P56759 [chloroplast] + 0.00568091 prot_P56760 [chloroplast] -> H2O, water [chloroplast] + Adenosine 5-triphosphate [chloroplast] + 3 H+, proton [chloroplast]
   Genes: ATTaz_0_CG10130 and ATTaz_0_CG10260 and ATTaz_0_CG10650 and AtCg00130 and AtCg00140 and AtCg00470